Reactions with no subsystem in Saccharomyces cerevisiae S288C (part 38 of 120)
Subsystem of modelSCE_hLF (edkerk/pcSecYeastSpecies), a genome-scale metabolic model of Saccharomyces cerevisiae S288C. It holds 21266 reactions and 874 genes.

8589. YMR202W_ER no real function3
   YMR202W_misf_G1 => YMR202W_misf_G2  (endoplasmic reticulum)

8590. YMR202W_ER no real function4
   YMR202W_misf_G2 => YMR202W_misf_G3  (endoplasmic reticulum)

8591. YMR202W_GPImisfoldII
   YMR202W_misf_G3 => YMR202W_misf_G4  (endoplasmic reticulum)

8592. YMR202W sec Cue1p Ubc6p Ubc7p Hrd1p Hrd3p Der1p complex
   YMR202W_misf_G4 => YMR202W_misf_G5  (endoplasmic reticulum)

8593. YMR202W_ERADM2_sec_Cue1p_Ubc6p_Ubc7p_Doa10p_complex
   YMR202W_misf_G4 => YMR202W_misf_G5  (endoplasmic reticulum)

8594. YMR202W_cycle_accumulation
   YMR202W_misf => YMR202W_misf2  (endoplasmic reticulum)

8595. YMR202W cycle accumulation sec acc kar2p complex
   60 H2O + 60 ATP + YMR202W_misf2 => 60 H+ + 60 phosphate + 60 ADP + YMR202W_misfolding_acc  (endoplasmic reticulum)

8596. YMR202W ERAD sec Dsk2p Rad23p Uba1p complex
   YMR202W_misf_G6 => YMR202W_misfolding  (cytoplasm)

8597. YMR202W_degradation_misfolding_c
   YMR202W_misfolding => YMR202W_subunit  (cytoplasm)

8598. r_YMR202W_subunit_degradation
   261 H2O + 261 ATP + YMR202W_subunit => 261 H+ + 261 phosphate + 11 L-glutamate + 8 L-methionine + 17 L-alanine + 6 L-glutamine + 261 ADP + 10 L-aspartate + 17 L-glycine + 4 L-arginine + 9 L-asparagine + 10 L-serine + 2 L-cysteine + 8 L-histidine + 9 L-isoleucine + 7 L-proline + 18 L-threonine + 3 L-tryptophan + 13 L-tyrosine + 22 L-leucine + 9 L-lysine + 10 L-phenylalanine + 9 L-valine  (cytoplasm)

8599. YMR202W_COPII_TransM_ERGL1B_sec_Sec12p_Sar1p_Sec23p_Sec24p_Bet1p_Bos1p_complex Pre budding complex forming for soluble proteins
   H2O + GTP + YMR202W => H+ + phosphate + GDP + YMR202W_COP_coated  (endoplasmic reticulum)

8600. YMR202W Mature
   YMR202W => YMR202W_mature  (Golgi)

8601. YMR207C folding into m
   YMR207C_peptide => YMR207C_folding  (mitochondrion)

8602. YMR207C Misfolding
   YMR207C_folding => YMR207C_misfolding  (mitochondrion)

8603. YMR207C Misfolding
   YMR207C_misfolding => YMR207C_subunit  (mitochondrion)

8604. YMR226C folding into n
   YMR226C_peptide => YMR226C_folding  (nucleus)

8605. YMR226C Misfolding
   YMR226C_folding => YMR226C_misfolding  (nucleus)

8606. YMR226C Misfolding
   YMR226C_misfolding => YMR226C_subunit  (nucleus)

8607. YMR241W folding into m
   YMR241W_peptide => YMR241W_folding  (mitochondrion)

8608. YMR241W Misfolding
   YMR241W_folding => YMR241W_misfolding  (mitochondrion)

8609. YMR241W Misfolding
   YMR241W_misfolding => YMR241W_subunit  (mitochondrion)

8610. YMR243C folding into m
   YMR243C_peptide => YMR243C_folding  (mitochondrion)

8611. YMR243C Misfolding
   YMR243C_folding => YMR243C_misfolding  (mitochondrion)

8612. YMR243C Misfolding
   YMR243C_misfolding => YMR243C_subunit  (mitochondrion)

8613. YMR256C folding into m
   YMR256C_peptide => YMR256C_folding  (mitochondrion)

8614. YMR256C Misfolding
   YMR256C_folding => YMR256C_misfolding  (mitochondrion)

8615. YMR256C Misfolding
   YMR256C_misfolding => YMR256C_subunit  (mitochondrion)

8616. YMR267W folding into m
   YMR267W_peptide => YMR267W_folding  (mitochondrion)

8617. YMR267W Misfolding
   YMR267W_folding => YMR267W_misfolding  (mitochondrion)

8618. YMR267W Misfolding
   YMR267W_misfolding => YMR267W_subunit  (mitochondrion)

8619. YMR272C ERAD misfold sec Kar2p complex
   10 H2O + 10 ATP + YMR272C => 10 H+ + 10 phosphate + 10 ADP + YMR272C_misf  (endoplasmic reticulum)

8620. YMR272C_ERAD2B
   YMR272C_misf => YMR272C_misf_G1  (endoplasmic reticulum)

8621. YMR272C_ER no real function3
   YMR272C_misf_G1 => YMR272C_misf_G2  (endoplasmic reticulum)

8622. YMR272C_ER no real function4
   YMR272C_misf_G2 => YMR272C_misf_G3  (endoplasmic reticulum)

8623. YMR272C_GPImisfoldII
   YMR272C_misf_G3 => YMR272C_misf_G4  (endoplasmic reticulum)

8624. YMR272C sec Cue1p Ubc6p Ubc7p Hrd1p Hrd3p Der1p complex
   YMR272C_misf_G4 => YMR272C_misf_G5  (endoplasmic reticulum)

8625. YMR272C_ERADM2_sec_Cue1p_Ubc6p_Ubc7p_Doa10p_complex
   YMR272C_misf_G4 => YMR272C_misf_G5  (endoplasmic reticulum)

8626. YMR272C_cycle_accumulation
   YMR272C_misf => YMR272C_misf2  (endoplasmic reticulum)

8627. YMR272C cycle accumulation sec acc kar2p complex
   100 H2O + 100 ATP + YMR272C_misf2 => 100 H+ + 100 phosphate + 100 ADP + YMR272C_misfolding_acc  (endoplasmic reticulum)

8628. YMR272C ERAD sec Dsk2p Rad23p Uba1p complex
   YMR272C_misf_G6 => YMR272C_misfolding  (cytoplasm)

8629. YMR272C_degradation_misfolding_c
   YMR272C_misfolding => YMR272C_subunit  (cytoplasm)

8630. r_YMR272C_subunit_degradation
   499 H2O + 499 ATP + YMR272C_subunit => 499 H+ + 499 phosphate + 23 L-glutamate + 10 L-methionine + 22 L-alanine + 7 L-glutamine + 499 ADP + 24 L-aspartate + 20 L-glycine + 10 L-arginine + 13 L-asparagine + 18 L-serine + 7 L-cysteine + 21 L-histidine + 12 L-isoleucine + 18 L-proline + 21 L-threonine + 9 L-tryptophan + 24 L-tyrosine + 46 L-leucine + 27 L-lysine + 29 L-phenylalanine + 24 L-valine  (cytoplasm)

8631. YMR272C_COPII_TransM_ERGL1B_sec_Sec12p_Sar1p_Sec23p_Sec24p_Bet1p_Bos1p_complex Pre budding complex forming for soluble proteins
   H2O + GTP + YMR272C => H+ + phosphate + GDP + YMR272C_COP_coated  (endoplasmic reticulum)

8632. YMR272C Mature
   YMR272C => YMR272C_mature  (Golgi)

8633. YMR281W ERAD misfold sec Kar2p complex
   8 H2O + 8 ATP + YMR281W => 8 H+ + 8 phosphate + 8 ADP + YMR281W_misf  (endoplasmic reticulum)

8634. YMR281W_ERAD2B
   YMR281W_misf => YMR281W_misf_G1  (endoplasmic reticulum)

8635. YMR281W_ER no real function3
   YMR281W_misf_G1 => YMR281W_misf_G2  (endoplasmic reticulum)

8636. YMR281W_ER no real function4
   YMR281W_misf_G2 => YMR281W_misf_G3  (endoplasmic reticulum)

8637. YMR281W_GPImisfoldII
   YMR281W_misf_G3 => YMR281W_misf_G4  (endoplasmic reticulum)

8638. YMR281W sec Cue1p Ubc6p Ubc7p Hrd1p Hrd3p Der1p complex
   YMR281W_misf_G4 => YMR281W_misf_G5  (endoplasmic reticulum)

8639. YMR281W_ERADM2_sec_Cue1p_Ubc6p_Ubc7p_Doa10p_complex
   YMR281W_misf_G4 => YMR281W_misf_G5  (endoplasmic reticulum)

8640. YMR281W_cycle_accumulation
   YMR281W_misf => YMR281W_misf2  (endoplasmic reticulum)

8641. YMR281W cycle accumulation sec acc kar2p complex
   80 H2O + 80 ATP + YMR281W_misf2 => 80 H+ + 80 phosphate + 80 ADP + YMR281W_misfolding_acc  (endoplasmic reticulum)

8642. YMR281W ERAD sec Dsk2p Rad23p Uba1p complex
   YMR281W_misf_G6 => YMR281W_misfolding  (cytoplasm)

8643. YMR281W_degradation_misfolding_c
   YMR281W_misfolding => YMR281W_subunit  (cytoplasm)

8644. r_YMR281W_subunit_degradation
   367 H2O + 367 ATP + YMR281W_subunit => 367 H+ + 367 phosphate + 13 L-glutamate + 6 L-methionine + 18 L-alanine + 11 L-glutamine + 367 ADP + 15 L-aspartate + 7 L-glycine + 11 L-arginine + 21 L-asparagine + 21 L-serine + 2 L-cysteine + 10 L-histidine + 27 L-isoleucine + 12 L-proline + 12 L-threonine + 5 L-tryptophan + 16 L-tyrosine + 25 L-leucine + 15 L-lysine + 16 L-phenylalanine + 21 L-valine  (cytoplasm)

8645. YMR281W_COPII_TransM_ERGL1B_sec_Sec12p_Sar1p_Sec23p_Sec24p_Bet1p_Bos1p_complex Pre budding complex forming for soluble proteins
   H2O + GTP + YMR281W => H+ + phosphate + GDP + YMR281W_COP_coated  (endoplasmic reticulum)

8646. YMR281W Mature
   YMR281W => YMR281W_mature  (Golgi)

8647. YMR293C folding into m
   YMR293C_peptide => YMR293C_folding  (mitochondrion)

8648. YMR293C Misfolding
   YMR293C_folding => YMR293C_misfolding  (mitochondrion)

8649. YMR293C Misfolding
   YMR293C_misfolding => YMR293C_subunit  (mitochondrion)

8650. YMR296C ERAD misfold sec Kar2p complex
   14 H2O + 14 ATP + YMR296C => 14 H+ + 14 phosphate + 14 ADP + YMR296C_misf  (endoplasmic reticulum)

8651. YMR296C_ERAD2B
   YMR296C_misf => YMR296C_misf_G1  (endoplasmic reticulum)

8652. YMR296C_ER no real function3
   YMR296C_misf_G1 => YMR296C_misf_G2  (endoplasmic reticulum)

8653. YMR296C_ER no real function4
   YMR296C_misf_G2 => YMR296C_misf_G3  (endoplasmic reticulum)

8654. YMR296C_GPImisfoldII
   YMR296C_misf_G3 => YMR296C_misf_G4  (endoplasmic reticulum)

8655. YMR296C sec Cue1p Ubc6p Ubc7p Hrd1p Hrd3p Der1p complex
   YMR296C_misf_G4 => YMR296C_misf_G5  (endoplasmic reticulum)

8656. YMR296C_ERADM2_sec_Cue1p_Ubc6p_Ubc7p_Doa10p_complex
   YMR296C_misf_G4 => YMR296C_misf_G5  (endoplasmic reticulum)

8657. YMR296C_cycle_accumulation
   YMR296C_misf => YMR296C_misf2  (endoplasmic reticulum)

8658. YMR296C cycle accumulation sec acc kar2p complex
   140 H2O + 140 ATP + YMR296C_misf2 => 140 H+ + 140 phosphate + 140 ADP + YMR296C_misfolding_acc  (endoplasmic reticulum)

8659. YMR296C ERAD sec Dsk2p Rad23p Uba1p complex
   YMR296C_misf_G6 => YMR296C_misfolding  (cytoplasm)

8660. YMR296C_degradation_misfolding_c
   YMR296C_misfolding => YMR296C_subunit  (cytoplasm)

8661. r_YMR296C_subunit_degradation
   725 H2O + 725 ATP + YMR296C_subunit => 725 H+ + 725 phosphate + 33 L-glutamate + 11 L-methionine + 36 L-alanine + 30 L-glutamine + 725 ADP + 24 L-aspartate + 26 L-glycine + 14 L-arginine + 29 L-asparagine + 47 L-serine + 12 L-cysteine + 12 L-histidine + 34 L-isoleucine + 30 L-proline + 38 L-threonine + 3 L-tryptophan + 24 L-tyrosine + 58 L-leucine + 34 L-lysine + 24 L-phenylalanine + 40 L-valine  (cytoplasm)

8662. YMR296C_COPII_TransM_ERGL1B_sec_Sec12p_Sar1p_Sec23p_Sec24p_Bet1p_Bos1p_complex Pre budding complex forming for soluble proteins
   H2O + GTP + YMR296C => H+ + phosphate + GDP + YMR296C_COP_coated  (endoplasmic reticulum)

8663. YMR296C Mature
   YMR296C => YMR296C_mature  (Golgi)

8664. YMR298W ERAD misfold sec Kar2p complex
   4 H2O + 4 ATP + YMR298W => 4 H+ + 4 phosphate + 4 ADP + YMR298W_misf  (endoplasmic reticulum)

8665. YMR298W_ERAD2B
   YMR298W_misf => YMR298W_misf_G1  (endoplasmic reticulum)

8666. YMR298W_ER no real function3
   YMR298W_misf_G1 => YMR298W_misf_G2  (endoplasmic reticulum)

8667. YMR298W_ER no real function4
   YMR298W_misf_G2 => YMR298W_misf_G3  (endoplasmic reticulum)

8668. YMR298W_GPImisfoldII
   YMR298W_misf_G3 => YMR298W_misf_G4  (endoplasmic reticulum)

8669. YMR298W sec Cue1p Ubc6p Ubc7p Hrd1p Hrd3p Der1p complex
   YMR298W_misf_G4 => YMR298W_misf_G5  (endoplasmic reticulum)

8670. YMR298W_ERADM2_sec_Cue1p_Ubc6p_Ubc7p_Doa10p_complex
   YMR298W_misf_G4 => YMR298W_misf_G5  (endoplasmic reticulum)

8671. YMR298W_cycle_accumulation
   YMR298W_misf => YMR298W_misf2  (endoplasmic reticulum)

8672. YMR298W cycle accumulation sec acc kar2p complex
   40 H2O + 40 ATP + YMR298W_misf2 => 40 H+ + 40 phosphate + 40 ADP + YMR298W_misfolding_acc  (endoplasmic reticulum)

8673. YMR298W ERAD sec Dsk2p Rad23p Uba1p complex
   YMR298W_misf_G6 => YMR298W_misfolding  (cytoplasm)

8674. YMR298W_degradation_misfolding_c
   YMR298W_misfolding => YMR298W_subunit  (cytoplasm)

8675. r_YMR298W_subunit_degradation
   167 H2O + 167 ATP + YMR298W_subunit => 167 H+ + 167 phosphate + 11 L-glutamate + 2 L-methionine + 5 L-alanine + 2 L-glutamine + 167 ADP + 8 L-aspartate + 8 L-glycine + 6 L-arginine + 5 L-asparagine + 7 L-serine + 5 L-cysteine + 5 L-histidine + 11 L-isoleucine + 8 L-proline + 6 L-threonine + 2 L-tryptophan + 10 L-tyrosine + 8 L-leucine + 7 L-lysine + 5 L-phenylalanine + 9 L-valine  (cytoplasm)

8676. YMR298W_COPII_TransM_ERGL1B_sec_Sec12p_Sar1p_Sec23p_Sec24p_Bet1p_Bos1p_complex Pre budding complex forming for soluble proteins
   H2O + GTP + YMR298W => H+ + phosphate + GDP + YMR298W_COP_coated  (endoplasmic reticulum)

8677. YMR298W Mature
   YMR298W => YMR298W_mature  (Golgi)

8678. YMR301C folding into m
   YMR301C_peptide => YMR301C_folding  (mitochondrion)

8679. YMR301C Misfolding
   YMR301C_folding => YMR301C_misfolding  (mitochondrion)

8680. YMR301C Misfolding
   YMR301C_misfolding => YMR301C_subunit  (mitochondrion)

8681. YMR306W_degradation_misfolding_c
   YMR306W_misfolding => YMR306W_subunit  (cytoplasm)

8682. r_YMR306W_subunit_degradation
   2320 H2O + 2320 ATP + YMR306W_subunit => 2320 H+ + 2320 phosphate + 103 L-glutamate + 44 L-methionine + 92 L-alanine + 61 L-glutamine + 2320 ADP + 70 L-aspartate + 89 L-glycine + 82 L-arginine + 80 L-asparagine + 133 L-serine + 26 L-cysteine + 38 L-histidine + 132 L-isoleucine + 75 L-proline + 96 L-threonine + 39 L-tryptophan + 81 L-tyrosine + 206 L-leucine + 100 L-lysine + 154 L-phenylalanine + 85 L-valine  (cytoplasm)

8683. YMR306W M8 GLNG Golgi N linked glycosylation I sec Och1p complex
   8 GDP-alpha-D-mannose + YMR306W_M8 => 8 GDP + YMR306W_M8_GNG_G1  (Golgi)

8684. YMR306W M8 GLNG Golgi N linked glycosylation II sec MPOLI complex
   72 GDP-alpha-D-mannose + YMR306W_M8_GNG_G1 => 72 GDP + YMR306W_M8_GNG_G2  (Golgi)

8685. YMR306W M8 GLNG Golgi N linked glycosylation III sec MPoLII complex
   240 GDP-alpha-D-mannose + YMR306W_M8_GNG_G2 => 240 GDP + YMR306W_M8_GNG_G3  (Golgi)

8686. YMR306W M8 GLNG Golgi N linked glycosylation II sec Mnn1p Mnn2p Mnn5p complex
   8 GDP-alpha-D-mannose + YMR306W_M8_GNG_G3 => 8 GDP + YMR306W_M8_GNG_G4  (Golgi)

8687. YMR306W_M8_GNG_G4 Mature
   YMR306W_M8_GNG_G4 => YMR306W_M8_GNG_G4_mature  (Golgi)

8688. YMR313C folding into lp
   YMR313C_peptide => YMR313C_folding  (lipid particle)

8689. YMR313C Misfolding
   YMR313C_folding => YMR313C_misfolding  (lipid particle)

8690. YMR313C Misfolding
   YMR313C_misfolding => YMR313C_subunit  (lipid particle)

8691. YMR319C ERAD misfold sec Kar2p complex
   14 H2O + 14 ATP + YMR319C => 14 H+ + 14 phosphate + 14 ADP + YMR319C_misf  (endoplasmic reticulum)

8692. YMR319C_ERAD2B
   YMR319C_misf => YMR319C_misf_G1  (endoplasmic reticulum)

8693. YMR319C_ER no real function3
   YMR319C_misf_G1 => YMR319C_misf_G2  (endoplasmic reticulum)

8694. YMR319C_ER no real function4
   YMR319C_misf_G2 => YMR319C_misf_G3  (endoplasmic reticulum)

8695. YMR319C_GPImisfoldII
   YMR319C_misf_G3 => YMR319C_misf_G4  (endoplasmic reticulum)

8696. YMR319C_Survaliancecplx formation of misfoled protein_Yos9p_Hrd3p_Hrd1p_Usa1p_Der1p
   YMR319C_misf_G4 => YMR319C_misf_G5  (endoplasmic reticulum)

8697. YMR319C_cycle_accumulation
   YMR319C_misf => YMR319C_misf2  (endoplasmic reticulum)

8698. YMR319C cycle accumulation sec acc kar2p complex
   140 H2O + 140 ATP + YMR319C_misf2 => 140 H+ + 140 phosphate + 140 ADP + YMR319C_misfolding_acc  (endoplasmic reticulum)

8699. YMR319C ERAD sec Dsk2p Rad23p Uba1p complex
   YMR319C_misf_G6 => YMR319C_misfolding  (cytoplasm)

8700. YMR319C_degradation_misfolding_c
   YMR319C_misfolding => YMR319C_subunit  (cytoplasm)

8701. r_YMR319C_subunit_degradation
   717 H2O + 717 ATP + YMR319C_subunit => 717 H+ + 717 phosphate + 35 L-glutamate + 14 L-methionine + 31 L-alanine + 17 L-glutamine + 717 ADP + 32 L-aspartate + 38 L-glycine + 30 L-arginine + 24 L-asparagine + 34 L-serine + 9 L-cysteine + 10 L-histidine + 53 L-isoleucine + 19 L-proline + 36 L-threonine + 16 L-tryptophan + 19 L-tyrosine + 41 L-leucine + 23 L-lysine + 28 L-phenylalanine + 44 L-valine  (cytoplasm)

8702. YMR319C_COPII_TransM_ERGL1B_sec_Sec12p_Sar1p_Sec23p_Sec24p_Bet1p_Bos1p_complex Pre budding complex forming for soluble proteins
   H2O + GTP + YMR319C => H+ + phosphate + GDP + YMR319C_COP_coated  (endoplasmic reticulum)

8703. YMR319C Mature
   YMR319C => YMR319C_mature  (Golgi)

8704. YNL003C folding into m
   YNL003C_peptide => YNL003C_folding  (mitochondrion)

8705. YNL003C Misfolding
   YNL003C_folding => YNL003C_misfolding  (mitochondrion)

8706. YNL003C Misfolding
   YNL003C_misfolding => YNL003C_subunit  (mitochondrion)

8707. YNL029C_degradation_misfolding_c
   YNL029C_misfolding => YNL029C_subunit  (cytoplasm)

8708. r_YNL029C_subunit_degradation
   651 H2O + 651 ATP + YNL029C_subunit => 651 H+ + 651 phosphate + 40 L-glutamate + 11 L-methionine + 18 L-alanine + 16 L-glutamine + 651 ADP + 38 L-aspartate + 26 L-glycine + 25 L-arginine + 31 L-asparagine + 29 L-serine + 11 L-cysteine + 16 L-histidine + 33 L-isoleucine + 16 L-proline + 19 L-threonine + 11 L-tryptophan + 26 L-tyrosine + 38 L-leucine + 33 L-lysine + 40 L-phenylalanine + 25 L-valine  (cytoplasm)

8709. YNL029C M8 GLNG Golgi N linked glycosylation I sec Och1p complex
   GDP-alpha-D-mannose + YNL029C_M8 => GDP + YNL029C_M8_GNG_G1  (Golgi)

8710. YNL029C M8 GLNG Golgi N linked glycosylation II sec MPOLI complex
   9 GDP-alpha-D-mannose + YNL029C_M8_GNG_G1 => 9 GDP + YNL029C_M8_GNG_G2  (Golgi)

8711. YNL029C M8 GLNG Golgi N linked glycosylation III sec MPoLII complex
   30 GDP-alpha-D-mannose + YNL029C_M8_GNG_G2 => 30 GDP + YNL029C_M8_GNG_G3  (Golgi)

8712. YNL029C M8 GLNG Golgi N linked glycosylation II sec Mnn1p Mnn2p Mnn5p complex
   GDP-alpha-D-mannose + YNL029C_M8_GNG_G3 => GDP + YNL029C_M8_GNG_G4  (Golgi)

8713. YNL029C_M8_GNG_G4 Mature
   YNL029C_M8_GNG_G4 => YNL029C_M8_GNG_G4_mature  (Golgi)

8714. YNL029C_M8_GNG_G4_mature_GLER3_final demand
   YNL029C_mature => YNL029C_folding  (endoplasmic reticulum)

8715. YNL037C folding into m
   YNL037C_peptide => YNL037C_folding  (mitochondrion)

8716. YNL037C Misfolding
   YNL037C_folding => YNL037C_misfolding  (mitochondrion)

8717. YNL037C Misfolding
   YNL037C_misfolding => YNL037C_subunit  (mitochondrion)

8718. YNL038W_GPI_the luminal part of the protein is attached to a GPI anchor via a phosphoethanolaminethe luminal part of the protein is attached to a GPI anchor via a phosphoethanolamine_GPIR_complex
   6-O-2-O-((2-aminoethyl)phosphoryl)-alpha-D-mannosyl-(1-2)-{alpha-D-mannosyl-2-O-((2-aminoethyl)phosphoryl)-(1-2)-alpha-D-mannosyl-(1-6)-2-O-((2-aminoethyl)phosphoryl)-alpha-D-mannosyl-(1-4)-alpha-D-glucosaminyl}-O-acyl-1-phosphatidyl-1D-myo-inositol + YNL038W => H2O + YNL038W_GPI_G1  (endoplasmic reticulum)

8719. YNL038W_GPI_removal of the unsaturated acyl chain at the sn-2 position of diacylglycerol to form lyso-GPI_Per1p
   H2O + YNL038W_GPI_G2 => oleate + YNL038W_GPI_G3  (endoplasmic reticulum)

8720. YNL038W_GPI_C26 saturated acyl chain is transferred to the sn-2 position_Gup1p
   hexacosanoyl-CoA + YNL038W_GPI_G3 => H+ + CoA + YNL038W_GPI_G4  (endoplasmic reticulum)

8721. YNL038W GPI G6 ERAD sec Dsk2p Rad23p Uba1p complex
   YNL038W_GPI_G6_misf_G6 => YNL038W_misfolding  (cytoplasm)

8722. YNL038W_degradation_misfolding_c
   YNL038W_misfolding => YNL038W_subunit  (cytoplasm)

8723. r_YNL038W_subunit_degradation
   297 H2O + 297 ATP + YNL038W_subunit => 297 H+ + 297 phosphate + 13 L-glutamate + 5 L-methionine + 4 L-alanine + 10 L-glutamine + 297 ADP + 6 L-aspartate + 11 L-glycine + 18 L-arginine + 13 L-asparagine + 16 L-serine + 2 L-cysteine + 2 L-histidine + 28 L-isoleucine + 7 L-proline + 9 L-threonine + L-tryptophan + 7 L-tyrosine + 24 L-leucine + 18 L-lysine + 18 L-phenylalanine + 18 L-valine  (cytoplasm)

8724. YNL038W_GPI_G6 Mature
   YNL038W_GPI_G6 => YNL038W_GPI_G6_mature  (Golgi)

8725. YNL048W_degradation_misfolding_c
   YNL048W_misfolding => YNL048W_subunit  (cytoplasm)

8726. r_YNL048W_subunit_degradation
   685 H2O + 685 ATP + YNL048W_subunit => 685 H+ + 685 phosphate + 24 L-glutamate + 11 L-methionine + 23 L-alanine + 16 L-glutamine + 685 ADP + 30 L-aspartate + 28 L-glycine + 16 L-arginine + 30 L-asparagine + 37 L-serine + 7 L-cysteine + 8 L-histidine + 47 L-isoleucine + 27 L-proline + 23 L-threonine + 14 L-tryptophan + 23 L-tyrosine + 50 L-leucine + 50 L-lysine + 31 L-phenylalanine + 33 L-valine  (cytoplasm)

8727. YNL048W M8 GLNG Golgi N linked glycosylation I sec Och1p complex
   4 GDP-alpha-D-mannose + YNL048W_M8 => 4 GDP + YNL048W_M8_GNG_G1  (Golgi)

8728. YNL048W M8 GLNG Golgi N linked glycosylation II sec MPOLI complex
   36 GDP-alpha-D-mannose + YNL048W_M8_GNG_G1 => 36 GDP + YNL048W_M8_GNG_G2  (Golgi)

8729. YNL048W M8 GLNG Golgi N linked glycosylation III sec MPoLII complex
   120 GDP-alpha-D-mannose + YNL048W_M8_GNG_G2 => 120 GDP + YNL048W_M8_GNG_G3  (Golgi)

8730. YNL048W M8 GLNG Golgi N linked glycosylation II sec Mnn1p Mnn2p Mnn5p complex
   4 GDP-alpha-D-mannose + YNL048W_M8_GNG_G3 => 4 GDP + YNL048W_M8_GNG_G4  (Golgi)

8731. YNL048W_M8_GNG_G4 Mature
   YNL048W_M8_GNG_G4 => YNL048W_M8_GNG_G4_mature  (Golgi)

8732. YNL052W folding into m
   YNL052W_peptide => YNL052W_folding  (mitochondrion)

8733. YNL052W Misfolding
   YNL052W_folding => YNL052W_misfolding  (mitochondrion)

8734. YNL052W Misfolding
   YNL052W_misfolding => YNL052W_subunit  (mitochondrion)

8735. YNL065W ERAD misfold sec Kar2p complex
   15 H2O + 15 ATP + YNL065W => 15 H+ + 15 phosphate + 15 ADP + YNL065W_misf  (endoplasmic reticulum)

8736. YNL065W_ERAD2B
   YNL065W_misf => YNL065W_misf_G1  (endoplasmic reticulum)

8737. YNL065W_ER no real function3
   YNL065W_misf_G1 => YNL065W_misf_G2  (endoplasmic reticulum)

8738. YNL065W_ER no real function4
   YNL065W_misf_G2 => YNL065W_misf_G3  (endoplasmic reticulum)

8739. YNL065W_GPImisfoldII
   YNL065W_misf_G3 => YNL065W_misf_G4  (endoplasmic reticulum)

8740. YNL065W_Survaliancecplx formation of misfoled protein_Yos9p_Hrd3p_Hrd1p_Usa1p_Der1p
   YNL065W_misf_G4 => YNL065W_misf_G5  (endoplasmic reticulum)

8741. YNL065W_cycle_accumulation
   YNL065W_misf => YNL065W_misf2  (endoplasmic reticulum)

8742. YNL065W cycle accumulation sec acc kar2p complex
   150 H2O + 150 ATP + YNL065W_misf2 => 150 H+ + 150 phosphate + 150 ADP + YNL065W_misfolding_acc  (endoplasmic reticulum)

8743. YNL065W ERAD sec Dsk2p Rad23p Uba1p complex
   YNL065W_misf_G6 => YNL065W_misfolding  (cytoplasm)

8744. YNL065W_degradation_misfolding_c
   YNL065W_misfolding => YNL065W_subunit  (cytoplasm)

8745. r_YNL065W_subunit_degradation
   761 H2O + 761 ATP + YNL065W_subunit => 761 H+ + 761 phosphate + 20 L-glutamate + 19 L-methionine + 33 L-alanine + 17 L-glutamine + 761 ADP + 23 L-aspartate + 46 L-glycine + 25 L-arginine + 20 L-asparagine + 51 L-serine + 15 L-cysteine + 7 L-histidine + 48 L-isoleucine + 25 L-proline + 42 L-threonine + 10 L-tryptophan + 21 L-tyrosine + 64 L-leucine + 32 L-lysine + 38 L-phenylalanine + 31 L-valine  (cytoplasm)

8746. YNL065W_COPII_TransM_ERGL1B_sec_Sec12p_Sar1p_Sec23p_Sec24p_Bet1p_Bos1p_complex Pre budding complex forming for soluble proteins
   H2O + GTP + YNL065W => H+ + phosphate + GDP + YNL065W_COP_coated  (endoplasmic reticulum)

8747. YNL065W Mature
   YNL065W => YNL065W_mature  (Golgi)

8748. YNL071W folding into m
   YNL071W_peptide => YNL071W_folding  (mitochondrion)

8749. YNL071W Misfolding
   YNL071W_folding => YNL071W_misfolding  (mitochondrion)

8750. YNL071W Misfolding
   YNL071W_misfolding => YNL071W_subunit  (mitochondrion)

8751. YNL073W folding into m
   YNL073W_peptide => YNL073W_folding  (mitochondrion)

8752. YNL073W Misfolding
   YNL073W_folding => YNL073W_misfolding  (mitochondrion)

8753. YNL073W Misfolding
   YNL073W_misfolding => YNL073W_subunit  (mitochondrion)

8754. YNL101W ERAD misfold sec Kar2p complex
   18 H2O + 18 ATP + YNL101W => 18 H+ + 18 phosphate + 18 ADP + YNL101W_misf  (endoplasmic reticulum)

8755. YNL101W_ERAD2B
   YNL101W_misf => YNL101W_misf_G1  (endoplasmic reticulum)

8756. YNL101W_ER no real function3
   YNL101W_misf_G1 => YNL101W_misf_G2  (endoplasmic reticulum)

8757. YNL101W_ER no real function4
   YNL101W_misf_G2 => YNL101W_misf_G3  (endoplasmic reticulum)

8758. YNL101W_GPImisfoldII
   YNL101W_misf_G3 => YNL101W_misf_G4  (endoplasmic reticulum)

8759. YNL101W_Survaliancecplx formation of misfoled protein_Yos9p_Hrd3p_Hrd1p_Usa1p_Der1p
   YNL101W_misf_G4 => YNL101W_misf_G5  (endoplasmic reticulum)

8760. YNL101W_cycle_accumulation
   YNL101W_misf => YNL101W_misf2  (endoplasmic reticulum)

8761. YNL101W cycle accumulation sec acc kar2p complex
   180 H2O + 180 ATP + YNL101W_misf2 => 180 H+ + 180 phosphate + 180 ADP + YNL101W_misfolding_acc  (endoplasmic reticulum)

8762. YNL101W ERAD sec Dsk2p Rad23p Uba1p complex
   YNL101W_misf_G6 => YNL101W_misfolding  (cytoplasm)

8763. YNL101W_degradation_misfolding_c
   YNL101W_misfolding => YNL101W_subunit  (cytoplasm)

8764. r_YNL101W_subunit_degradation
   926 H2O + 926 ATP + YNL101W_subunit => 926 H+ + 926 phosphate + 22 L-glutamate + 21 L-methionine + 35 L-alanine + 16 L-glutamine + 926 ADP + 33 L-aspartate + 42 L-glycine + 34 L-arginine + 43 L-asparagine + 75 L-serine + 4 L-cysteine + 15 L-histidine + 66 L-isoleucine + 35 L-proline + 35 L-threonine + 6 L-tryptophan + 22 L-tyrosine + 75 L-leucine + 35 L-lysine + 54 L-phenylalanine + 46 L-valine  (cytoplasm)

8765. YNL101W_COPII_TransM_ERGL1B_sec_Sec12p_Sar1p_Sec23p_Sec24p_Bet1p_Bos1p_complex Pre budding complex forming for soluble proteins
   H2O + GTP + YNL101W => H+ + phosphate + GDP + YNL101W_COP_coated  (endoplasmic reticulum)

8766. YNL101W Mature
   YNL101W => YNL101W_mature  (Golgi)

8767. YNL129W folding into v
   YNL129W_peptide => YNL129W_folding  (vacuole)

8768. YNL129W Misfolding
   YNL129W_folding => YNL129W_misfolding  (vacuole)

8769. YNL129W Misfolding
   YNL129W_misfolding => YNL129W_subunit  (vacuole)

8770. YNL130C folding into m
   YNL130C_peptide => YNL130C_folding  (mitochondrion)

8771. YNL130C Misfolding
   YNL130C_folding => YNL130C_misfolding  (mitochondrion)

8772. YNL130C Misfolding
   YNL130C_misfolding => YNL130C_subunit  (mitochondrion)

8773. YNL142W_degradation_misfolding_c
   YNL142W_misfolding => YNL142W_subunit  (cytoplasm)

8774. r_YNL142W_subunit_degradation
   621 H2O + 621 ATP + YNL142W_subunit => 621 H+ + 621 phosphate + 12 L-glutamate + 16 L-methionine + 47 L-alanine + 7 L-glutamine + 621 ADP + 19 L-aspartate + 55 L-glycine + 13 L-arginine + 18 L-asparagine + 35 L-serine + 12 L-cysteine + 10 L-histidine + 33 L-isoleucine + 18 L-proline + 30 L-threonine + 17 L-tryptophan + 16 L-tyrosine + 47 L-leucine + 15 L-lysine + 23 L-phenylalanine + 36 L-valine  (cytoplasm)

8775. YNL142W M8 GLNG Golgi N linked glycosylation I sec Och1p complex
   GDP-alpha-D-mannose + YNL142W_M8 => GDP + YNL142W_M8_GNG_G1  (Golgi)

8776. YNL142W M8 GLNG Golgi N linked glycosylation II sec MPOLI complex
   9 GDP-alpha-D-mannose + YNL142W_M8_GNG_G1 => 9 GDP + YNL142W_M8_GNG_G2  (Golgi)

8777. YNL142W M8 GLNG Golgi N linked glycosylation III sec MPoLII complex
   30 GDP-alpha-D-mannose + YNL142W_M8_GNG_G2 => 30 GDP + YNL142W_M8_GNG_G3  (Golgi)

8778. YNL142W M8 GLNG Golgi N linked glycosylation II sec Mnn1p Mnn2p Mnn5p complex
   GDP-alpha-D-mannose + YNL142W_M8_GNG_G3 => GDP + YNL142W_M8_GNG_G4  (Golgi)

8779. YNL142W_M8_GNG_G4 Mature
   YNL142W_M8_GNG_G4 => YNL142W_M8_GNG_G4_mature  (Golgi)

8780. YNL169C folding into m
   YNL169C_peptide => YNL169C_folding  (mitochondrion)

8781. YNL169C Misfolding
   YNL169C_folding => YNL169C_misfolding  (mitochondrion)

8782. YNL169C Misfolding
   YNL169C_misfolding => YNL169C_subunit  (mitochondrion)

8783. YNL192W ERAD misfold sec Kar2p complex
   28 H2O + 28 ATP + YNL192W => 28 H+ + 28 phosphate + 28 ADP + YNL192W_misf  (endoplasmic reticulum)

8784. YNL192W_ERAD2B
   YNL192W_misf => YNL192W_misf_G1  (endoplasmic reticulum)

8785. YNL192W_ER no real function3
   YNL192W_misf_G1 => YNL192W_misf_G2  (endoplasmic reticulum)

8786. YNL192W_ER no real function4
   YNL192W_misf_G2 => YNL192W_misf_G3  (endoplasmic reticulum)

8787. YNL192W_GPImisfoldII
   YNL192W_misf_G3 => YNL192W_misf_G4  (endoplasmic reticulum)

8788. YNL192W_Survaliancecplx formation of misfoled protein_Yos9p_Hrd3p_Hrd1p_Usa1p_Der1p
   YNL192W_misf_G4 => YNL192W_misf_G5  (endoplasmic reticulum)

8789. YNL192W_cycle_accumulation
   YNL192W_misf => YNL192W_misf2  (endoplasmic reticulum)

8790. YNL192W cycle accumulation sec acc kar2p complex
   280 H2O + 280 ATP + YNL192W_misf2 => 280 H+ + 280 phosphate + 280 ADP + YNL192W_misfolding_acc  (endoplasmic reticulum)

8791. YNL192W ERAD sec Dsk2p Rad23p Uba1p complex
   YNL192W_misf_G6 => YNL192W_misfolding  (cytoplasm)

8792. YNL192W_degradation_misfolding_c
   YNL192W_misfolding => YNL192W_subunit  (cytoplasm)

8793. r_YNL192W_subunit_degradation
   1470 H2O + 1470 ATP + YNL192W_subunit => 1470 H+ + 1470 phosphate + 67 L-glutamate + 30 L-methionine + 50 L-alanine + 42 L-glutamine + 1470 ADP + 58 L-aspartate + 58 L-glycine + 52 L-arginine + 92 L-asparagine + 102 L-serine + 16 L-cysteine + 22 L-histidine + 78 L-isoleucine + 45 L-proline + 65 L-threonine + 14 L-tryptophan + 62 L-tyrosine + 95 L-leucine + 57 L-lysine + 66 L-phenylalanine + 61 L-valine  (cytoplasm)

8794. YNL192W_COPII_TransM_ERGL1B_sec_Sec12p_Sar1p_Sec23p_Sec24p_Bet1p_Bos1p_complex Pre budding complex forming for soluble proteins
   H2O + GTP + YNL192W => H+ + phosphate + GDP + YNL192W_COP_coated  (endoplasmic reticulum)

8795. YNL192W Mature
   YNL192W => YNL192W_mature  (Golgi)

8796. YNL202W folding into p
   YNL202W_peptide => YNL202W_folding  (peroxisome)

8797. YNL202W Misfolding
   YNL202W_folding => YNL202W_misfolding  (peroxisome)

8798. YNL202W Misfolding
   YNL202W_misfolding => YNL202W_subunit  (peroxisome)

8799. YNL219C ERAD misfold sec Kar2p complex
   14 H2O + 14 ATP + YNL219C => 14 H+ + 14 phosphate + 14 ADP + YNL219C_misf  (endoplasmic reticulum)

8800. YNL219C_ERAD2B
   YNL219C_misf => YNL219C_misf_G1  (endoplasmic reticulum)

8801. YNL219C_ER no real function3
   YNL219C_misf_G1 => YNL219C_misf_G2  (endoplasmic reticulum)

8802. YNL219C_ER no real function4
   YNL219C_misf_G2 => YNL219C_misf_G3  (endoplasmic reticulum)

8803. YNL219C_GPImisfoldII
   YNL219C_misf_G3 => YNL219C_misf_G4  (endoplasmic reticulum)

8804. YNL219C sec Cue1p Ubc6p Ubc7p Hrd1p Hrd3p Der1p complex
   YNL219C_misf_G4 => YNL219C_misf_G5  (endoplasmic reticulum)

8805. YNL219C_ERADM2_sec_Cue1p_Ubc6p_Ubc7p_Doa10p_complex
   YNL219C_misf_G4 => YNL219C_misf_G5  (endoplasmic reticulum)

8806. YNL219C_cycle_accumulation
   YNL219C_misf => YNL219C_misf2  (endoplasmic reticulum)

8807. YNL219C cycle accumulation sec acc kar2p complex
   140 H2O + 140 ATP + YNL219C_misf2 => 140 H+ + 140 phosphate + 140 ADP + YNL219C_misfolding_acc  (endoplasmic reticulum)

8808. YNL219C ERAD sec Dsk2p Rad23p Uba1p complex
   YNL219C_misf_G6 => YNL219C_misfolding  (cytoplasm)

8809. YNL219C_degradation_misfolding_c
   YNL219C_misfolding => YNL219C_subunit  (cytoplasm)

8810. r_YNL219C_subunit_degradation
   694 H2O + 694 ATP + YNL219C_subunit => 694 H+ + 694 phosphate + 21 L-glutamate + 7 L-methionine + 32 L-alanine + 12 L-glutamine + 694 ADP + 15 L-aspartate + 27 L-glycine + 19 L-arginine + 33 L-asparagine + 36 L-serine + 10 L-cysteine + 11 L-histidine + 45 L-isoleucine + 33 L-proline + 25 L-threonine + 16 L-tryptophan + 26 L-tyrosine + 68 L-leucine + 24 L-lysine + 44 L-phenylalanine + 31 L-valine  (cytoplasm)

8811. YNL219C_COPII_TransM_ERGL1B_sec_Sec12p_Sar1p_Sec23p_Sec24p_Bet1p_Bos1p_complex Pre budding complex forming for soluble proteins
   H2O + GTP + YNL219C => H+ + phosphate + GDP + YNL219C_COP_coated  (endoplasmic reticulum)

8812. YNL219C Mature
   YNL219C => YNL219C_mature  (Golgi)

8813. YNL256W folding into m
   YNL256W_peptide => YNL256W_folding  (mitochondrion)

8814. YNL256W Misfolding
   YNL256W_folding => YNL256W_misfolding  (mitochondrion)

8815. YNL256W Misfolding
   YNL256W_misfolding => YNL256W_subunit  (mitochondrion)

8816. YNL267W folding into n
   YNL267W_peptide => YNL267W_folding  (nucleus)

8817. YNL267W Misfolding
   YNL267W_folding => YNL267W_misfolding  (nucleus)

8818. YNL267W Misfolding
   YNL267W_misfolding => YNL267W_subunit  (nucleus)

8819. YNL268W ERAD misfold sec Kar2p complex
   15 H2O + 15 ATP + YNL268W => 15 H+ + 15 phosphate + 15 ADP + YNL268W_misf  (endoplasmic reticulum)

8820. YNL268W_ERAD2B
   YNL268W_misf => YNL268W_misf_G1  (endoplasmic reticulum)

8821. YNL268W_ER no real function3
   YNL268W_misf_G1 => YNL268W_misf_G2  (endoplasmic reticulum)

8822. YNL268W_ER no real function4
   YNL268W_misf_G2 => YNL268W_misf_G3  (endoplasmic reticulum)

8823. YNL268W_GPImisfoldII
   YNL268W_misf_G3 => YNL268W_misf_G4  (endoplasmic reticulum)

8824. YNL268W_Survaliancecplx formation of misfoled protein_Yos9p_Hrd3p_Hrd1p_Usa1p_Der1p
   YNL268W_misf_G4 => YNL268W_misf_G5  (endoplasmic reticulum)

8825. YNL268W_cycle_accumulation
   YNL268W_misf => YNL268W_misf2  (endoplasmic reticulum)

8826. YNL268W cycle accumulation sec acc kar2p complex
   150 H2O + 150 ATP + YNL268W_misf2 => 150 H+ + 150 phosphate + 150 ADP + YNL268W_misfolding_acc  (endoplasmic reticulum)

8827. YNL268W ERAD sec Dsk2p Rad23p Uba1p complex
   YNL268W_misf_G6 => YNL268W_misfolding  (cytoplasm)

8828. YNL268W_degradation_misfolding_c
   YNL268W_misfolding => YNL268W_subunit  (cytoplasm)

8829. r_YNL268W_subunit_degradation
   794 H2O + 794 ATP + YNL268W_subunit => 794 H+ + 794 phosphate + 29 L-glutamate + 13 L-methionine + 54 L-alanine + 19 L-glutamine + 794 ADP + 20 L-aspartate + 45 L-glycine + 21 L-arginine + 30 L-asparagine + 45 L-serine + 6 L-cysteine + 9 L-histidine + 61 L-isoleucine + 23 L-proline + 31 L-threonine + 16 L-tryptophan + 27 L-tyrosine + 46 L-leucine + 26 L-lysine + 40 L-phenylalanine + 51 L-valine  (cytoplasm)

8830. YNL268W_COPII_TransM_ERGL1B_sec_Sec12p_Sar1p_Sec23p_Sec24p_Bet1p_Bos1p_complex Pre budding complex forming for soluble proteins
   H2O + GTP + YNL268W => H+ + phosphate + GDP + YNL268W_COP_coated  (endoplasmic reticulum)

8831. YNL268W Mature
   YNL268W => YNL268W_mature  (Golgi)

8832. YNL270C ERAD misfold sec Kar2p complex
   14 H2O + 14 ATP + YNL270C => 14 H+ + 14 phosphate + 14 ADP + YNL270C_misf  (endoplasmic reticulum)

8833. YNL270C_ERAD2B
   YNL270C_misf => YNL270C_misf_G1  (endoplasmic reticulum)

8834. YNL270C_ER no real function3
   YNL270C_misf_G1 => YNL270C_misf_G2  (endoplasmic reticulum)

8835. YNL270C_ER no real function4
   YNL270C_misf_G2 => YNL270C_misf_G3  (endoplasmic reticulum)

8836. YNL270C_GPImisfoldII
   YNL270C_misf_G3 => YNL270C_misf_G4  (endoplasmic reticulum)

8837. YNL270C_Survaliancecplx formation of misfoled protein_Yos9p_Hrd3p_Hrd1p_Usa1p_Der1p
   YNL270C_misf_G4 => YNL270C_misf_G5  (endoplasmic reticulum)

8838. YNL270C_cycle_accumulation
   YNL270C_misf => YNL270C_misf2  (endoplasmic reticulum)

8839. YNL270C cycle accumulation sec acc kar2p complex
   140 H2O + 140 ATP + YNL270C_misf2 => 140 H+ + 140 phosphate + 140 ADP + YNL270C_misfolding_acc  (endoplasmic reticulum)

8840. YNL270C ERAD sec Dsk2p Rad23p Uba1p complex
   YNL270C_misf_G6 => YNL270C_misfolding  (cytoplasm)

8841. YNL270C_degradation_misfolding_c
   YNL270C_misfolding => YNL270C_subunit  (cytoplasm)

8842. r_YNL270C_subunit_degradation
   744 H2O + 744 ATP + YNL270C_subunit => 744 H+ + 744 phosphate + 28 L-glutamate + 13 L-methionine + 43 L-alanine + 18 L-glutamine + 744 ADP + 18 L-aspartate + 44 L-glycine + 24 L-arginine + 18 L-asparagine + 51 L-serine + 7 L-cysteine + 3 L-histidine + 54 L-isoleucine + 24 L-proline + 26 L-threonine + 16 L-tryptophan + 20 L-tyrosine + 54 L-leucine + 24 L-lysine + 45 L-phenylalanine + 44 L-valine  (cytoplasm)

8843. YNL270C_COPII_TransM_ERGL1B_sec_Sec12p_Sar1p_Sec23p_Sec24p_Bet1p_Bos1p_complex Pre budding complex forming for soluble proteins
   H2O + GTP + YNL270C => H+ + phosphate + GDP + YNL270C_COP_coated  (endoplasmic reticulum)

8844. YNL270C Mature
   YNL270C => YNL270C_mature  (Golgi)

8845. YNL275W ERAD misfold sec Kar2p complex
   14 H2O + 14 ATP + YNL275W => 14 H+ + 14 phosphate + 14 ADP + YNL275W_misf  (endoplasmic reticulum)

8846. YNL275W_ERAD2B
   YNL275W_misf => YNL275W_misf_G1  (endoplasmic reticulum)

8847. YNL275W_ER no real function3
   YNL275W_misf_G1 => YNL275W_misf_G2  (endoplasmic reticulum)

8848. YNL275W_ER no real function4
   YNL275W_misf_G2 => YNL275W_misf_G3  (endoplasmic reticulum)

8849. YNL275W_GPImisfoldII
   YNL275W_misf_G3 => YNL275W_misf_G4  (endoplasmic reticulum)

8850. YNL275W_Survaliancecplx formation of misfoled protein_Yos9p_Hrd3p_Hrd1p_Usa1p_Der1p
   YNL275W_misf_G4 => YNL275W_misf_G5  (endoplasmic reticulum)

8851. YNL275W_cycle_accumulation
   YNL275W_misf => YNL275W_misf2  (endoplasmic reticulum)

8852. YNL275W cycle accumulation sec acc kar2p complex
   140 H2O + 140 ATP + YNL275W_misf2 => 140 H+ + 140 phosphate + 140 ADP + YNL275W_misfolding_acc  (endoplasmic reticulum)

8853. YNL275W ERAD sec Dsk2p Rad23p Uba1p complex
   YNL275W_misf_G6 => YNL275W_misfolding  (cytoplasm)

8854. YNL275W_degradation_misfolding_c
   YNL275W_misfolding => YNL275W_subunit  (cytoplasm)

8855. r_YNL275W_subunit_degradation
   748 H2O + 748 ATP + YNL275W_subunit => 748 H+ + 748 phosphate + 21 L-glutamate + 15 L-methionine + 31 L-alanine + 18 L-glutamine + 748 ADP + 26 L-aspartate + 32 L-glycine + 23 L-arginine + 25 L-asparagine + 48 L-serine + 10 L-cysteine + 11 L-histidine + 44 L-isoleucine + 26 L-proline + 38 L-threonine + 6 L-tryptophan + 19 L-tyrosine + 65 L-leucine + 26 L-lysine + 52 L-phenylalanine + 41 L-valine  (cytoplasm)

8856. YNL275W_COPII_TransM_ERGL1B_sec_Sec12p_Sar1p_Sec23p_Sec24p_Bet1p_Bos1p_complex Pre budding complex forming for soluble proteins
   H2O + GTP + YNL275W => H+ + phosphate + GDP + YNL275W_COP_coated  (endoplasmic reticulum)

8857. YNL275W Mature
   YNL275W => YNL275W_mature  (Golgi)

8858. YNL280C ERAD misfold sec Kar2p complex
   11 H2O + 11 ATP + YNL280C => 11 H+ + 11 phosphate + 11 ADP + YNL280C_misf  (endoplasmic reticulum)

8859. YNL280C_ERAD2B
   YNL280C_misf => YNL280C_misf_G1  (endoplasmic reticulum)

8860. YNL280C_ER no real function3
   YNL280C_misf_G1 => YNL280C_misf_G2  (endoplasmic reticulum)

8861. YNL280C_ER no real function4
   YNL280C_misf_G2 => YNL280C_misf_G3  (endoplasmic reticulum)

8862. YNL280C_GPImisfoldII
   YNL280C_misf_G3 => YNL280C_misf_G4  (endoplasmic reticulum)

8863. YNL280C sec Cue1p Ubc6p Ubc7p Hrd1p Hrd3p Der1p complex
   YNL280C_misf_G4 => YNL280C_misf_G5  (endoplasmic reticulum)

8864. YNL280C_ERADM2_sec_Cue1p_Ubc6p_Ubc7p_Doa10p_complex
   YNL280C_misf_G4 => YNL280C_misf_G5  (endoplasmic reticulum)

8865. YNL280C_cycle_accumulation
   YNL280C_misf => YNL280C_misf2  (endoplasmic reticulum)

8866. YNL280C cycle accumulation sec acc kar2p complex
   110 H2O + 110 ATP + YNL280C_misf2 => 110 H+ + 110 phosphate + 110 ADP + YNL280C_misfolding_acc  (endoplasmic reticulum)

8867. YNL280C ERAD sec Dsk2p Rad23p Uba1p complex
   YNL280C_misf_G6 => YNL280C_misfolding  (cytoplasm)

8868. YNL280C_degradation_misfolding_c
   YNL280C_misfolding => YNL280C_subunit  (cytoplasm)

8869. r_YNL280C_subunit_degradation
   569 H2O + 569 ATP + YNL280C_subunit => 569 H+ + 569 phosphate + 19 L-glutamate + 11 L-methionine + 16 L-alanine + 14 L-glutamine + 569 ADP + 15 L-aspartate + 37 L-glycine + 18 L-arginine + 20 L-asparagine + 23 L-serine + 7 L-cysteine + 9 L-histidine + 36 L-isoleucine + 15 L-proline + 19 L-threonine + 13 L-tryptophan + 25 L-tyrosine + 65 L-leucine + 25 L-lysine + 28 L-phenylalanine + 24 L-valine  (cytoplasm)